Path2Models BMID000000141988: Methane metabolism
Organism: Variovorax paradoxus (strain EPS)
33 reactions and 82 genes.
The model assigns no subsystems; reactions are grouped by the KEGG pathway of their KEGG reaction, so a group may be only a fragment of its pathway. Arrows are two-way because the pipeline did not curate directions.

1. D-fructose-1,6-bisphosphate D-glyceraldehyde-3-phosphate-lyase (glycerone-phosphate-forming) (MNXR2184_i), EC 4.1.2.13
   D-fructofuranose 1,6-bisphosphate(4-) <=> D-glyceraldehyde 3-phosphate + glycerone phosphate  (intracellular)
   Genes: Varpa_2645 or Varpa_5817 or MetaCyc_GHGJ_2670_MONOMER or MetaCyc_GHGJ_5882_MONOMER
   KEGG R01068, R01070

2. ATP:D-fructose-6-phosphate 1-phosphotransferase (MNXR39694_i), EC 2.7.1.11
   H(+) + D-fructofuranose 1,6-bisphosphate(4-) + ADP <=> ATP + beta-D-fructofuranose 6-phosphate(2-)  (intracellular)
   Genes: Varpa_0462 or Varpa_4381 or MetaCyc_GHGJ_468_MONOMER
   KEGG R00756, R04779

3. D-Fructose-1,6-bisphosphate 1-phosphohydrolase (MNXR39683_i), EC 3.1.3.11
   H2O + D-fructofuranose 1,6-bisphosphate(4-) <=> beta-D-fructofuranose 6-phosphate(2-) + phosphate  (intracellular)
   Genes: Varpa_4381 or Varpa_0462 or MetaCyc_GHGJ_4424_MONOMER
   KEGG R00762, R04780

4. 3-Phosphoserine:2-oxoglutarate aminotransferase (MNXR32268_i), EC 2.6.1.52
   2-oxoglutarate + O-phospho-L-serine <=> 3-phospho-hydroxypyruvate + L-glutamate  (intracellular)
   Genes: Varpa_1780 or MetaCyc_GHGJ_1797_MONOMER
   KEGG R04173

5. 3-Phospho-D-glycerate:NAD+ 2-oxidoreductase (MNXR4184_i), EC 1.1.1.95
   H(+) + NADH(2-) + 3-phospho-hydroxypyruvate <=> 3-phospho-D-glycerate + NAD(+)  (intracellular)
   Genes: Varpa_3128 or Varpa_3293 or Varpa_3905 or Varpa_4804 or MetaCyc_GHGJ_4855_MONOMER
   KEGG R01513

6. 2-Phospho-D-glycerate 2,3-phosphomutase (MNXR4195_i), EC 5.4.2.1, 5.4.2.4
   3-phospho-D-glycerate <=> 2-phospho-D-glycerate  (intracellular)
   Genes: Varpa_1032 or Varpa_2407 or Varpa_4770 or Varpa_5014 or MetaCyc_GHGJ_1044_MONOMER or MetaCyc_GHGJ_1985_MONOMER or MetaCyc_GHGJ_2427_MONOMER or MetaCyc_GHGJ_3384_MONOMER or MetaCyc_GHGJ_4821_MONOMER or MetaCyc_GHGJ_5071_MONOMER
   KEGG R01518

7. 2-phospho-D-glycerate hydro-lyase (phosphoenolpyruvate-forming) (MNXR1898_i), EC 4.2.1.11
   H2O + phosphoenolpyruvate <=> 2-phospho-D-glycerate  (intracellular)
   Genes: Varpa_2167 or MetaCyc_GHGJ_2187_MONOMER
   KEGG R00658

8. ATP:(R)-glycerate 2-phosphotransferase (MNXR2757_i), EC 2.7.1.165, 2.7.1.31
   H(+) + 2-phospho-D-glycerate + ADP <=> D-glycerate + ATP  (intracellular)
   Genes: MetaCyc_GHGJ_4584_MONOMER
   KEGG R08572

9. D-Glycerate:NAD+ 2-oxidoreductase (MNXR2769_i), EC 1.1.1.26, 1.1.1.29, 1.1.1.79, 1.1.1.81
   H(+) + NADH(2-) + 3-hydroxypyruvate <=> D-glycerate + NAD(+)  (intracellular)
   Genes: Varpa_0606 or Varpa_4534 or Varpa_5352
   KEGG R01388

10. (S)-malate:NAD+ oxidoreductase (MNXR3464_i), EC 1.1.1.299, 1.1.1.37, 1.1.1.38
   H(+) + NADH(2-) + oxaloacetate <=> NAD(+) + (S)-malate  (intracellular)
   Genes: Varpa_1576
   KEGG R00342

11. (S)-Malate:CoA ligase (ADP-forming) (MNXR9750_i), EC 6.2.1.9
   CoA + ATP + (S)-malate <=> (S)-malyl-CoA + ADP + phosphate  (intracellular)
   Genes: MetaCyc_GHGJ_5980_MONOMER
   KEGG R01256

12. (3S)-3-carboxy-3-hydroxypropanoyl-CoA glyoxylate-lyase (acetyl-CoA-forming) (MNXR7109_i), EC 4.1.3.24
   acetyl-CoA(4-) + glyoxylate <=> (S)-malyl-CoA  (intracellular)
   KEGG R00473

13. Formate:NAD+ oxidoreductase (MNXR2200_i), EC 1.2.1.2
   formate + NAD(+) <=> NADH(2-) + CO(2)  (intracellular)
   Genes: Varpa_3611 or Varpa_3618 or Varpa_3619 or Varpa_3621 or Varpa_5181 or Varpa_5183 or Varpa_5184 or Varpa_5185 or MetaCyc_GHGJ_3646_MONOMER or MetaCyc_GHGJ_3647_MONOMER or MetaCyc_GHGJ_3657_MONOMER or MetaCyc_GHGJ_4785_MONOMER or MetaCyc_GHGJ_5239_MONOMER
   KEGG R00519

14. phosphate:oxaloacetate carboxy-lyase (adding phosphate;phosphoenolpyruvate-forming) (MNXR4381_i), EC 4.1.1.31
   H(+) + oxaloacetate + phosphate <=> CO(2) + H2O + phosphoenolpyruvate  (intracellular)
   Genes: Varpa_1512 or Varpa_0172
   KEGG R00345

15. carbon-monoxide,water:ferredoxin oxidoreductase (MNXR8397_i), EC 1.2.7.4
   CO(2) + reduced ferredoxin <=> oxidized ferredoxin + H2O + carbon monoxide(1+)  (intracellular)
   Genes: Varpa_1755 or Varpa_1757 or Varpa_2562
   KEGG R07157

16. carbon monoxide dehydrogenase/acetyl-CoA synthase (CODH/ACS) (MNXR18594_i), EC 1.2.7.4, 1.2.99.2, 2.1.1.245, 2.3.1.-, 2.3.1.169
   H(+) + acetyl-CoA(4-) + 5,6,7,8-tetrahydromethanopterin(3-) <=> CoA + 5-methyl-5,6,7,8-tetrahydromethanopterin + carbon monoxide(1+)  (intracellular)
   Genes: Varpa_1755 or Varpa_1757 or Varpa_2562
   KEGG R09096

17. pyruvate:ferredoxin 2-oxidoreductase (CoA-acetylating) (MNXR56605_i), EC 1.2.7.-, 1.2.7.1
   H(+) + CO(2) + reduced ferredoxin + acetyl-CoA(4-) <=> CoA + oxidized ferredoxin + pyruvate  (intracellular)
   Genes: Varpa_3717 or Varpa_3727 or Varpa_3729 or Varpa_3730 or Varpa_5741 or Varpa_5742 or Varpa_5865
   KEGG R01196

18. ATP:pyruvate,water phosphotransferase (MNXR4414_i), EC 2.7.9.2
   H2O + pyruvate + ATP <=> 2 H(+) + AMP + phosphoenolpyruvate + phosphate  (intracellular)
   Genes: Varpa_2077 or Varpa_5191 or Varpa_5821 or MetaCyc_GHGJ_2097_MONOMER
   KEGG R00199

19. formate:NADP+ oxidoreductase (MNXR6148_i), EC 1.2.1.2, 1.2.1.43
   formate + NADP(+) <=> CO(2) + NADPH  (intracellular)
   Genes: Varpa_3611 or Varpa_3618 or Varpa_3619 or Varpa_3621 or Varpa_5181 or Varpa_5183 or Varpa_5184 or Varpa_5185 or MetaCyc_GHGJ_3646_MONOMER or MetaCyc_GHGJ_3647_MONOMER or MetaCyc_GHGJ_3657_MONOMER or MetaCyc_GHGJ_5239_MONOMER
   KEGG R00134

20. S-(hydroxymethyl)glutathione dehydrogenase (MNXR2062_i), EC 1.-.-.-, 1.1.1.284
   H(+) + NADH(2-) + S-formylglutathionate(1-) <=> S-(hydroxymethyl)glutathione(1-) + NAD(+)  (intracellular)
   Genes: Varpa_1874
   KEGG R06983

21. S-(hydroxymethyl)glutathione synthase (MNXR2064_i), EC 4.4.1.22
   formaldehyde + glutathione <=> S-(hydroxymethyl)glutathione(1-)  (intracellular)
   KEGG R06982

22. methanol:NAD+ oxidoreductase (MNXR640_i), EC 1.1.1.244
   H(+) + NADH(2-) + formaldehyde <=> methanol + NAD(+)  (intracellular)
   Genes: Varpa_0535 or Varpa_3022 or Varpa_4634
   KEGG R00605

23. Methanol:oxygen oxidereductase (MNXR10335_i), EC 1.1.3.13
   hydrogen peroxide + formaldehyde <=> methanol + dioxygen  (intracellular)
   Genes: Varpa_0535 or Varpa_3022 or Varpa_4634
   KEGG R00608

24. methanol:ferricytochrome-c oxidoreductase (MNXR14745_i), EC 1.1.2.7
   2 H(+) + 2 ferrocytochrome c + formaldehyde <=> methanol + 2 ferricytochrome c  (intracellular)
   Genes: Varpa_0535 or Varpa_3022 or Varpa_4634
   KEGG R01146

25. O-phospho-L-serine phosphohydrolase (MNXR4486_i), EC 3.1.3.2, 3.1.3.26, 3.1.3.3, 3.1.3.8
   H2O + O-phospho-L-serine <=> L-serine + phosphate  (intracellular)
   Genes: Varpa_3345 or MetaCyc_GHGJ_3375_MONOMER
   KEGG R00582

26. L-Serine:glyoxylate aminotransferase (MNXR5465_i), EC 2.6.1.45
   L-serine + glyoxylate <=> glycine + 3-hydroxypyruvate  (intracellular)
   Genes: Varpa_3160 or Varpa_3514 or MetaCyc_GHGJ_3187_MONOMER
   KEGG R00588

27. 5,10-Methylenetetrahydrofolate:glycine hydroxymethyltransferase (MNXR2619_i), EC 2.1.2.1
   (6R)-5,10-methylenetetrahydrofolate + H2O + glycine <=> L-serine + (6S)-5,6,7,8-tetrahydrofolate  (intracellular)
   Genes: Varpa_3514 or Varpa_2332 or MetaCyc_GHGJ_3550_MONOMER
   KEGG R00945

28. 5,10-methylenetetrahydromethanopterin:glycine hydroxymethyltransferase (MNXR18595_i), EC 2.1.2.-, 2.1.2.1
   H2O + glycine + 5,10-methylenetetrahydromethanopterin(3-) <=> L-serine + 5,6,7,8-tetrahydromethanopterin(3-)  (intracellular)
   Genes: Varpa_3514
   KEGG R09099

29. acetyl-CoA:phosphate acetyltransferase (MNXR4502_i), EC 2.3.1.8
   CoA + acetyl phosphate(2-) <=> acetyl-CoA(4-) + phosphate  (intracellular)
   Genes: Varpa_4387 or MetaCyc_GHGJ_4431_MONOMER
   KEGG R00230

30. Acetate:CoA ligase (AMP-forming) (MNXR453_i), EC 6.2.1.1
   diphosphate(3-) + AMP + acetyl-CoA(4-) <=> CoA + acetate + ATP  (intracellular)
   Genes: Varpa_3406 or MetaCyc_GHGJ_3437_MONOMER
   KEGG R00235

31. ATP:acetate phosphotransferase (MNXR390_i), EC 2.7.2.1, 2.7.2.15
   acetyl phosphate(2-) + ADP <=> acetate + ATP  (intracellular)
   Genes: Varpa_4402 or MetaCyc_GHGJ_4452_MONOMER
   KEGG R00315

32. S-Formylglutathione hydrolase (MNXR4826_i), EC 3.1.2.12
   H2O + S-formylglutathionate(1-) <=> H(+) + formate + glutathione  (intracellular)
   Genes: Varpa_1872 or MetaCyc_GHGJ_1890_MONOMER
   KEGG R00527

33. Hydrogen:Coenzyme F420 oxidoreductase (MNXR55332_i), EC 1.12.98.1
   H(+) + reduced coenzyme F420 <=> H(+) + coenzyme gamma-F420-2(4-) + H2  (intracellular)
   Genes: MetaCyc_GHGJ_3107_MONOMER
   KEGG R03025

Genes: Varpa_2645, Varpa_5817, MetaCyc_GHGJ_2670_MONOMER, MetaCyc_GHGJ_5882_MONOMER, Varpa_2167, MetaCyc_GHGJ_2187_MONOMER, Varpa_1032, Varpa_2407, Varpa_4770, Varpa_5014, MetaCyc_GHGJ_1044_MONOMER, MetaCyc_GHGJ_1985_MONOMER, MetaCyc_GHGJ_2427_MONOMER, MetaCyc_GHGJ_3384_MONOMER, MetaCyc_GHGJ_4821_MONOMER, MetaCyc_GHGJ_5071_MONOMER, Varpa_0462, Varpa_4381, MetaCyc_GHGJ_468_MONOMER, MetaCyc_GHGJ_4424_MONOMER, Varpa_3406, MetaCyc_GHGJ_3437_MONOMER, Varpa_1576, Varpa_3160, Varpa_3514, MetaCyc_GHGJ_3187_MONOMER, Varpa_3128, Varpa_3293, Varpa_3905, Varpa_4804, MetaCyc_GHGJ_4855_MONOMER, Varpa_1780, MetaCyc_GHGJ_1797_MONOMER, Varpa_3345, MetaCyc_GHGJ_3375_MONOMER, Varpa_2332, MetaCyc_GHGJ_3550_MONOMER, Varpa_0606, Varpa_4534, Varpa_5352, Varpa_4387, MetaCyc_GHGJ_4431_MONOMER, Varpa_4402, MetaCyc_GHGJ_4452_MONOMER, Varpa_1512, Varpa_0172, Varpa_2077, Varpa_5191, Varpa_5821, MetaCyc_GHGJ_2097_MONOMER, Varpa_3611, Varpa_3618, Varpa_3619, Varpa_3621, Varpa_5181, Varpa_5183, Varpa_5184, Varpa_5185, MetaCyc_GHGJ_3646_MONOMER, MetaCyc_GHGJ_3647_MONOMER, MetaCyc_GHGJ_3657_MONOMER, MetaCyc_GHGJ_4785_MONOMER, MetaCyc_GHGJ_5239_MONOMER, Varpa_1755, Varpa_1757, Varpa_2562, Varpa_1872, MetaCyc_GHGJ_1890_MONOMER, Varpa_1874, Varpa_0535, Varpa_3022, Varpa_4634, Varpa_3717, Varpa_3727, Varpa_3729, Varpa_3730, Varpa_5741, Varpa_5742, Varpa_5865, MetaCyc_GHGJ_3107_MONOMER, MetaCyc_GHGJ_4584_MONOMER, MetaCyc_GHGJ_5980_MONOMER